ER (cumbof/muODE): folate transformations I
Organism: an organism or community that the file does not name
7 reactions and 4 genes.

1. 5-Methyltetrahydrofolate:L-homocysteine S-methyltransferase (rxn00693_c0), EC 2.1.1.13
   Homocysteine + 5-Methyltetrahydrofolate -> L-Methionine + Tetrahydrofolate  (cytosol)
   Genes: CP001107_1_1252

2. Formate:tetrahydrofolate ligase (ADP-forming) (rxn00690_c0), EC 6.3.4.3
   ATP + Formate + Tetrahydrofolate -> Phosphate + ADP + 10-Formyltetrahydrofolate  (cytosol)
   Genes: CP001107_1_1731

3. 5,10-Methenyltetrahydrofolate 5-hydrolase(decyclizing) (rxn01211_c0), EC 3.5.4.9
   H2O + 5-10-Methenyltetrahydrofolate <-> H+ + 10-Formyltetrahydrofolate  (cytosol)
   Genes: CP001107_1_1730

4. 5,10-Methylenetetrahydrofolate:glycine hydroxymethyltransferase (rxn00692_c0), EC 2.1.2.1
   H2O + Glycine + 5-10-Methylenetetrahydrofolate <-> L-Serine + Tetrahydrofolate  (cytosol)
   Genes: CP001107_1_972

5. 5,10-methylenetetrahydromethanopterin:glycine hydroxymethyltransferase (rxn15964_c0), EC 2.1.2.1
   L-Serine + H4MPT -> H2O + Glycine + 5,10-Methylenetetrahydromethanopterin  (cytosol)
   Genes: CP001107_1_972 Closed in the default model.

6. 5,10-methylenetetrahydrofolate:NADP+ oxidoreductase (rxn00907_c0), EC 1.5.1.5
   NADP + 5-10-Methylenetetrahydrofolate <-> NADPH + 5-10-Methenyltetrahydrofolate  (cytosol)
   Genes: CP001107_1_1730

7. 5-methyltetrahydropteroyltri-L-glutamate:L-selenohomocysteine Se-methyltransferase (rxn16206_c0), EC 2.1.1.13
   5-Methyltetrahydropteroyltri-L-glutamate + Selenohomocysteine <-> Tetrahydropteroyltri-L-glutamate + Selenomethionine  (cytosol)
   Genes: CP001107_1_1252

Genes: CP001107_1_1731, CP001107_1_972, CP001107_1_1252, CP001107_1_1730